Glycolysis/gluconeogenesis in Cutibacterium acnes HL030PA1
Subsystem of AGORA2 Cutibacterium acnes HL030PA1, a genome-scale metabolic model of Cutibacterium acnes HL030PA1, version 2.01. It holds 34 reactions and 50 genes.

1. 6-phospho-beta-glucosidase (6PHBG), EC 3.2.1.86
   H2O + Salicin 6-phosphate → 2-(Hydroxymethyl)phenol + D-Glucose 6-phosphate  (cytosol)
   Genes: WP_002515923.1 or WP_002531373.1 or HMPREF9601_RS01385 or HMPREF9601_RS08965

2. alpha-D-Glucose 6-phosphate ketol-isomerase (G6PI), EC 5.3.1.9
   D-Glucose 6-phosphate ⇌ beta-D-glucose 6-phosphate  (cytosol)
   Genes: HMPREF9601_RS10060 or WP_002530768.1

3. beta-D-Glucose 6-phosphate ketol-isomerase (G6PI3), EC 5.3.1.9
   beta-D-glucose 6-phosphate ⇌ D-Fructose 6-phosphate  (cytosol)
   Genes: WP_002530768.1 or HMPREF9601_RS10060

4. Phosphofructokinase (PFK), EC 2.7.1.11
   ATP + D-Fructose 6-phosphate → ADP + D-Fructose 1,6-bisphosphate + H+  (cytosol)
   Genes: 765103.3.426_22.peg or 765103.3.604_24.peg

5. Fructose-Bisphosphate Aldolase (FBA), EC 4.1.2.13
   D-Fructose 1,6-bisphosphate ⇌ Dihydroxyacetone phosphate + Glyceraldehyde 3-phosphate  (cytosol)
   Genes: 765103.3.102_5.peg or 765103.3.114_4.peg

6. Triose-Phosphate Isomerase (TPI), EC 5.3.1.1
   Dihydroxyacetone phosphate ⇌ Glyceraldehyde 3-phosphate  (cytosol)
   Genes: 765103.3.950_45.peg

7. Glyceraldehyde-3-Phosphate Dehydrogenase (GAPD), EC 1.2.1.12, 1.2.1.59
   Glyceraldehyde 3-phosphate + NAD+ + phosphate ⇌ 3-Phospho-D-glyceroyl phosphate + H+ + NADH  (cytosol)

8. Diphosphoglyceromutase (DPGM), EC 5.4.2.4
   3-Phospho-D-glyceroyl phosphate ⇌ 2,3-bisphosphonato-D-glycerate(5-) + H+  (cytosol)
   Genes: WP_002531243.1

9. Phosphoglycerate Kinase (PGK), EC 2.7.2.3
   3-Phospho-D-glycerate + ATP ⇌ 3-Phospho-D-glyceroyl phosphate + ADP  (cytosol)
   Genes: 765103.3.949_30.peg

10. Pyrophosphate--fructose 6-phosphate 1-phosphotransferase, beta subunit (EC 2.7.1.90) (PFK(ppi))
   D-Fructose 6-phosphate + Diphosphate → D-Fructose 1,6-bisphosphate + H+ + phosphate  (cytosol)
   Genes: 765103.3.2228_26.peg

11. Glucose-6-Phosphate Isomerase (PGI), EC 5.3.1.9
   D-Glucose 6-phosphate ⇌ D-Fructose 6-phosphate  (cytosol)
   Genes: 765103.3.228_27.peg

12. Phosphoglucomutase (PGMT), EC 5.4.2.2, 5.4.2.5, 5.4.2.8
   D-Glucose 1-phosphate ⇌ D-Glucose 6-phosphate  (cytosol)
   Genes: HMPREF9601_RS01195

13. Salicin 6 phosphate glucohydrolase (6PHBG2), EC 3.2.1.86
   H2O + Salicin 6-phosphate → 2-(Hydroxymethyl)phenol + beta-D-glucose 6-phosphate  (cytosol)
   Genes: (HMPREF9601_RS01385 or HMPREF9601_RS08965 or WP_002531373.1 or WP_002515923.1) or (HMPREF9601_RS01385 or HMPREF9601_RS08965 or WP_002531373.1 or WP_002515923.1)

14. Arbutin 6-phosphate glucohydrolase (AB6PGH), EC 3.2.1.86
   Arbutin 6-phosphate + H2O → D-Glucose 6-phosphate + Hydroquinone  (cytosol)
   Genes: WP_002515923.1 or WP_002531373.1 or HMPREF9601_RS08965 or HMPREF9601_RS01385

15. Arbutin 6-phosphate glucohydrolase (AB6PGH2), EC 3.2.1.86
   Arbutin 6-phosphate + H2O → beta-D-glucose 6-phosphate + Hydroquinone  (cytosol)
   Genes: (HMPREF9601_RS08965 or HMPREF9601_RS01385 or WP_002515923.1 or WP_002531373.1) or (WP_002515923.1 or WP_002531373.1 or HMPREF9601_RS01385 or HMPREF9601_RS08965)

16. alcohol dehydrogenase (ethanol) (ALCD2x), EC 1.1.1.1, 1.1.1.71
   Ethanol + NAD+ ⇌ Acetaldehyde + H+ + NADH  (cytosol)
   Genes: (HMPREF9601_RS08825 or HMPREF9601_RS05210 or WP_002520084.1 or HMPREF9601_RS10470 or WP_002521768.1 or HMPREF9601_RS01035) or (HMPREF9601_RS10470 or WP_002520084.1 or HMPREF9601_RS08825 or HMPREF9601_RS05210 or WP_002521768.1 or HMPREF9601_RS01035)

17. Aldehyde Dehydrogenase (Acetaldehyde, NAD) (ALDD2x), EC 1.2.1.3, 1.2.1.5
   Acetaldehyde + H2O + NAD+ → Acetate + 2 H+ + NADH  (cytosol)
   Genes: WP_002516030.1

18. Acetyl Coenzyme A Synthetase (ACS), EC 6.2.1.1
   Acetate + ATP + CoA → Acetyl-CoA + AMP + Diphosphate  (cytosol)
   Genes: HMPREF9601_RS00220

19. 6-phospho-beta-glucosidase (BGLA1), EC 3.2.1.86
   6-Phospho-beta-D-glucosyl-(1,4)-D-glucose + H2O → D-Glucose 6-phosphate + D-glucose  (cytosol)
   Genes: (WP_002531373.1 or WP_002515923.1 or HMPREF9601_RS01385 or HMPREF9601_RS08965) or (WP_002531373.1 or WP_002515923.1 or HMPREF9601_RS01385 or HMPREF9601_RS08965)

20. aldose 1-epimerase (glucose), reversible (GALM1r), EC 5.1.3.3
   beta D-glucose ⇌ D-glucose  (cytosol)
   Genes: WP_002515534.1 or HMPREF9601_RS00730

21. Hexokinase (D-Glucose:ATP) (HEX1), EC 2.7.1.1, 2.7.1.2
   ATP + D-glucose → ADP + D-Glucose 6-phosphate + H+  (cytosol)
   Genes: WP_002521859.1

22. Enolase (ENO), EC 4.2.1.11
   D-Glycerate 2-phosphate ⇌ H2O + Phosphoenolpyruvate  (cytosol)
   Genes: 765103.3.1304_3.peg

23. Pyruvate Kinase (PYK), EC 2.7.1.40
   ADP + H+ + Phosphoenolpyruvate → ATP + Pyruvate  (cytosol)
   Genes: 765103.3.899_36.peg

24. Pyruvate,phosphate dikinase. (PPDK), EC 2.7.9.1
   ATP + phosphate + Pyruvate → AMP + H+ + Phosphoenolpyruvate + Diphosphate  (cytosol)
   Genes: WP_002516208.1 or HMPREF9601_RS10405

25. fructose-1-phosphate kinase (FRUK), EC 2.7.1.56
   ATP + D-Fructose 1-phosphate → ADP + D-Fructose 1,6-bisphosphate + H+  (cytosol)
   Genes: ((HMPREF9601_RS09385 or WP_002517521.1) and unknown gene) or (WP_002518187.1 or HMPREF9601_RS05375 or WP_002515823.1 or HMPREF9601_RS08390)

26. glucose-1-phosphate adenylyltransferase (GLGC), EC 2.7.7.27
   ATP + D-Glucose 1-phosphate + H+ → ADP alpha-D-glucoside(2-) + Diphosphate  (cytosol)
   Genes: unknown gene and (WP_002515129.1 or HMPREF9601_RS07630)

27. ATPD-glucose 6-phosphotransferase (HEXb), EC 2.7.1.1
   ATP + beta D-glucose → ADP + beta-D-glucose 6-phosphate + H+  (cytosol)
   Genes: WP_002521859.1

28. Bifurcating L-Lactate Dehydrogenase (LDH_L2)
   L-lactate [cytosol] + NAD+ [cytosol] → H+ [extracellular space] + NADH [cytosol] + Pyruvate [cytosol]

29. pyruvate dehydrogenase (dihydrolipoamide dehydrogenase) (PDHc), EC 1.8.1.4
   dihydrolipoamide + NAD+ → H+ + lipoamide + NADH  (cytosol)
   Genes: HMPREF9601_RS03430 or (HMPREF9601_RS01775 or HMPREF9601_RS10725)

30. 3-Phospho-D-erythronate hydro-lyase (PEHL)
   3-Phospho-D-erythronate ⇌ H2O + Phosphoenol-4-deoxy-3-tetrulosonate  (cytosol)
   Genes: WP_002515608.1 or HMPREF9601_RS00185

31. Phosphofructokinase (PFK_2), EC 2.7.1.11
   ATP + D-Tagatose 6-phosphate → ADP + H+ + D-Tagatose 1,6-biphosphate  (cytosol)
   Genes: (unknown gene and (WP_002517521.1 or HMPREF9601_RS09385)) or (HMPREF9601_RS09125 or WP_002519750.1 or WP_011183599.1) or WP_002516739.1 or (HMPREF9601_RS08390 or WP_002515823.1 or HMPREF9601_RS05375 or WP_002518187.1)

32. Phosphoglycerate Mutase (PGM), EC 5.4.2.1, 5.4.2.11, 5.4.2.12
   D-Glycerate 2-phosphate ⇌ 3-Phospho-D-glycerate  (cytosol)
   Genes: 765103.3.1504_33.peg

33. D-Glycerate-3-phosphate phosphohydrolase (GLY3PPH)
   3-Phospho-D-glycerate + H2O → D-glycerate + phosphate  (cytosol)
   Genes: HMPREF9601_RS02595

34. D-Glyceraldehyde:NAD+ Oxidoreductase Ec:1.2.1.3 (r0392)
   D-Glyceraldehyde + H2O + NAD+ ⇌ D-glycerate + 2 H+ + NADH  (cytosol)
   Genes: WP_002516030.1

Genes: WP_002515923.1, WP_002531373.1, HMPREF9601_RS01385, HMPREF9601_RS08965, HMPREF9601_RS00220, HMPREF9601_RS08825, HMPREF9601_RS05210, WP_002520084.1, HMPREF9601_RS10470, WP_002521768.1, HMPREF9601_RS01035, WP_002516030.1, WP_002531243.1, 765103.3.1304_3.peg, 765103.3.102_5.peg, 765103.3.114_4.peg, HMPREF9601_RS09385, WP_002517521.1, WP_002518187.1, HMPREF9601_RS05375, WP_002515823.1, HMPREF9601_RS08390, HMPREF9601_RS10060, WP_002530768.1, WP_002515534.1, HMPREF9601_RS00730, WP_002515129.1, HMPREF9601_RS07630, HMPREF9601_RS02595, WP_002521859.1, HMPREF9601_RS03430, HMPREF9601_RS01775, HMPREF9601_RS10725, WP_002515608.1, HMPREF9601_RS00185, 765103.3.426_22.peg, 765103.3.604_24.peg, 765103.3.2228_26.peg, HMPREF9601_RS09125, WP_002519750.1, WP_011183599.1, WP_002516739.1, 765103.3.228_27.peg, 765103.3.949_30.peg, 765103.3.1504_33.peg, HMPREF9601_RS01195, WP_002516208.1, HMPREF9601_RS10405, 765103.3.899_36.peg, 765103.3.950_45.peg